Integrated stress response (ISR) signaling pathway - Corynebacterium glutamicum K051
KEGG pathway cgu04156
Organism: Corynebacterium glutamicum K051 (Prokaryotes > Bacteria > Actinomycetota > Corynebacterium)
The steps and any description are KEGG's general ones. This genome's genes are matched to them by orthology.
Class: Cellular Processes > Cell growth and death

[Genes]
* HtpG (WA5_0093): molecular chaperone, HSP90 family [K04079]
* DnaK (WA5_2702): molecular chaperone DnaK [K04043]
* GroEL (WA5_0573): chaperonin GroEL [K04077; EC 5.6.1.7]
* GroEL (WA5_2621): chaperonin GroEL [K04077; EC 5.6.1.7]
